One subsystem of metabat1.59-curated (gzampieri/syntrophy), a genome-scale metabolic model of an organism or community that the file does not name: 3 reactions and 2 genes.
The model file names no subsystems; reactions are grouped by the subsystem or pathway that their identifiers have in BiGG, VMH, KEGG or MetaCyc, so a group may be only a fragment of its pathway.

- H2O + Inositol 1-phosphate -> Phosphate + L-Inositol in the cytosol. 1D-myo-Inositol 1-phosphate phosphohydrolase (EC 3.1.3.25), encoded by metabat1_59__contig889_1285.
- H2O + Inositol 4-phosphate -> Phosphate + L-Inositol in the cytosol. 1D-myo-Inositol 4-phosphate phosphohydrolase (EC 3.1.3.25), encoded by metabat1_59__contig889_1285.
- H2O + Phosphatidylinositol-4,5-bisphosphate -> Ins(1,4,5)P3 + 1,2-Diacyl-sn-glycerol in the cytosol. 1-Phosphatidyl-1D-myo-inositol-4,5-bisphosphate inositoltrisphosphohydrolase (EC 3.1.4.11), encoded by metabat1_59__contig889_182.

Genes: metabat1_59__contig889_1285, metabat1_59__contig889_182

Subsystem: Inositol phosphate metabolism